One subsystem of 495.31 (emmamglass/PATHGENN), a genome-scale metabolic model of Neisseria elongata: 24 reactions and 30 genes.
The model file names no subsystems; reactions are grouped by the subsystem or pathway that their identifiers have in BiGG, VMH, KEGG or MetaCyc, so a group may be only a fragment of its pathway.
Gene identifiers with a prefix, such as teq:TEQUI_0452, appear to be sequence matches in KEGG and can belong to other species.

1. Homoserine O-Succinyltransferase, EC 2.3.1.46
   Succinyl-CoA + L-Homoserine → O-Succinyl-L-homoserine + CoA  (cytosol)
   Genes: teq:TEQUI_0452 or nel:NELON_03830

2. Acetyl-CoA:L-homoserine O-acetyltransferase, EC 2.3.1.31
   Acetyl-CoA + L-Homoserine → O-Acetyl-L-homoserine + CoA  (cytosol)
   Genes: teq:TEQUI_0452 or nel:NELON_03830

3. O-Acetyl-L-Homoserine:Hydrogen Sulfide S-(3-Amino-3-Carboxypropyl)Transferase, EC 2.5.1.49, 4.2.99.10
   H2S + O-Acetyl-L-homoserine → Acetate + Homocysteine  (cytosol)
   Genes: nel:NELON_08385

4. 5-Methyltetrahydrofolate:L-homocysteine S-methyltransferase, EC 2.1.1.13
   Homocysteine + 5-Methyltetrahydrofolate ⇌ L-Methionine + Tetrahydrofolate  (cytosol)
   Genes: daa:AKL17_2636

5. 2-keto-4-methylthiobutyrate transamination, EC 2.6.1.5, 2.6.1.57
   4-methylthio 2-oxobutyrate + L-Glutamate ⇌ 2-Oxoglutarate + L-Methionine  (cytosol)
   Genes: nel:NELON_02155 or mdv:C5Q96_00430

6. L-Cysteate:2-oxoglutarate aminotransferase, EC 2.6.1.1
   L-Cysteate + 2-Oxoglutarate ⇌ 3-Sulfopyruvate + L-Glutamate  (cytosol)
   Genes: nel:NELON_08240 or pmut:DPM13_18890

7. 3-Sulfino-L-Alanine:2-Oxoglutarate Aminotransferase, EC 2.6.1.1
   3-Sulfinoalanine + 2-Oxoglutarate ⇌ 3-Sulfinopyruvate + L-Glutamate  (cytosol)
   Genes: nel:NELON_08240 or pmut:DPM13_18890

8. CGT, EC 2.6.1.1, 2.6.1.3
   Mercaptopyruvate + L-Glutamate ⇌ 2-Oxoglutarate + L-Cysteine  (cytosol)
   Genes: nel:NELON_08240 or pmut:DPM13_18890

9. L-Cysteine Hydrogen-Sulfide-Lyase (Deaminating; Pyruvate-Forming), EC 4.1.99.1, 4.4.1.1, 4.4.1.28
   H2O + L-Cysteine → NH3 + Pyruvate + H+ + H2S  (cytosol)
   Genes: nbl:GJV52_12950

10. L-Cystine L-Cysteine-Lyase (Deaminating), EC 4.4.1.1, 4.4.1.8
   L-Cystine + H2O ⇌ Thiocysteine + NH3 + Pyruvate  (cytosol)
   Genes: nbl:GJV52_12950

11. Cysteine Synthase, EC 2.5.1.47, 2.5.1.65
   H2S + O-Acetyl-L-serine → Acetate + L-Cysteine  (cytosol)
   Genes: salo:EF888_15515 or nel:NELON_09465 or pfla:Pflav_073950

12. (R)-2-hydroxyacid:NAD+ oxidoreductase, EC 1.1.1.272, 1.1.1.337
   (2R)-3-Sulfolactate + NAD ⇌ NADH + H+ + 3-Sulfopyruvate  (cytosol)
   Genes: nel:NELON_09555

13. L-methionine:oxidized-thioredoxin S-oxidoreductase, EC 1.8.4.13, 1.8.4.14
   H2O + L-Methionine + trdox ⇌ L-Methionine S-oxide + trdrd  (cytosol)
   Genes: aqs:DKK66_01350

14. Methionine Adenosyltransferase, EC 2.5.1.6
   H2O + ATP + L-Methionine → Phosphate + PPi + S-Adenosyl-L-methionine + H+  (cytosol)
   Genes: nel:NELON_11270

15. DNA (cytosine-5-)-methyltransferase, EC 2.1.1.37
   DNA cytosine + S-Adenosyl-L-methionine ⇌ DNA 5-methylcytosine + S-Adenosyl-homocysteine + H+  (cytosol)
   Genes: nma:NMA0427 or dsw:QR90_05065 or echg:FY206_05140 or amij:EQM06_00700 or dit:C3V38_08255 or sgq:SGLAD_v1c04160 or eex:EZJ17_09865 or mgy:MGMSRv2__4029

16. S-Adenosyl-L-homocysteine homocysteinylribohydrolase, EC 3.2.2.9
   H2O + S-Adenosyl-homocysteine ⇌ S-Ribosylhomocysteine + Adenine  (cytosol)
   Genes: nel:NELON_07730

17. 5'-methylthioadenosine nucleosidase, EC 3.2.2.16, 3.2.2.9
   H2O + 5-Methylthioadenosine ⇌ 5-Methylthio-D-ribose + Adenine  (cytosol)
   Genes: nel:NELON_07730

18. S-(5-deoxy-D-ribos-5-yl)-L-homocysteine homocysteine-lyase[(4S)-4,5-dihydroxypentan-2,3-dione-forming], EC 4.4.1.21
   S-Ribosylhomocysteine → N-(3-Oxododecanoyl)homoserine lactone + Homocysteine  (cytosol)
   Genes: nel:NELON_07735

19. 5-Methyltetrahydropteroyltriglutamate---Homocysteine S-Methyltransferase, EC 2.1.1.14
   Homocysteine + 5-Methyltetrahydropteroyltri-L-glutamate → L-Methionine + Tetrahydropteroyltri-L-glutamate  (cytosol)
   Genes: nel:NELON_01280

20. Adenosylmethionine Decarboxylase, EC 4.1.1.50
   S-Adenosyl-L-methionine + H+ → S-Adenosylmethioninamine + CO2  (cytosol)
   Genes: nel:NELON_10140

21. Putrescine Aminopropyltransferase, EC 2.5.1.16
   Putrescine + S-Adenosylmethioninamine ⇌ 5-Methylthioadenosine + Spermidine + H+  (cytosol)
   Genes: nel:NELON_04465 or nel:NELON_04460

22. S-Adenosylmethioninamine:Spermidine 3-Aminopropyltransferase, EC 2.5.1.16, 2.5.1.22
   Spermine + H+ + 5-Methylthioadenosine ⇌ Spermidine + S-Adenosylmethioninamine  (cytosol)
   Genes: nel:NELON_04465 or nel:NELON_04460

23. Serine Acetyltransferase, EC 2.3.1.30
   Acetyl-CoA + L-Serine ⇌ CoA + O-Acetyl-L-serine  (cytosol)
   Genes: nel:NELON_11135

24. Beta-cystathionase, EC 4.4.1.8
   (2R)-2-azaniumyl-4-{[(2R)-2-azaniumyl-2-carboxylatoethyl]sulfanyl}butanoate + H2O → NH3 + Pyruvate + Homocysteine  (cytosol)
   Genes: nbl:GJV52_12950

Genes: nma:NMA0427, dsw:QR90_05065, echg:FY206_05140, amij:EQM06_00700, dit:C3V38_08255, sgq:SGLAD_v1c04160, eex:EZJ17_09865, mgy:MGMSRv2__4029, nel:NELON_08240, pmut:DPM13_18890, nel:NELON_02155, mdv:C5Q96_00430, nel:NELON_10140, teq:TEQUI_0452, nel:NELON_03830, salo:EF888_15515, nel:NELON_09465, pfla:Pflav_073950, nel:NELON_11135, nel:NELON_04465, nel:NELON_04460, daa:AKL17_2636, aqs:DKK66_01350, nbl:GJV52_12950, nel:NELON_11270, nel:NELON_07730, nel:NELON_09555, nel:NELON_07735, nel:NELON_08385, nel:NELON_01280

Subsystem: Cysteine and methionine metabolism